Path2Models BMID000000141863: Sphingolipid metabolism
Organism: Paenibacillus polymyxa (strain E681)
6 reactions and 8 genes.
The model assigns no subsystems; reactions are grouped by the KEGG pathway of their KEGG reaction, so a group may be only a fragment of its pathway. Arrows are two-way because the pipeline did not curate directions.

- H2O + lactosyl-N-acylsphingosine <-> D-galactosyl-N-acylsphingosine + D-galactopyranose in the intracellular. Digalactosylceramide galactohydrolase (EC 3.2.1.22), encoded by PPE_00551 or PPE_00697 or PPE_00997 or PPE_02329.
- 2 H(+) + D-galactosyl-N-acylsphingosine + sulfate <-> galactosylceramide sulfate + H2O in the intracellular. Sulfatide sulfohydrolase (EC 3.1.6.1, 3.1.6.8), encoded by MetaCyc_GH6J_309_MONOMER.
- H2O + lactosyl-N-acylsphingosine <-> beta-D-glucosyl-(1<->1)-ceramide + D-galactopyranose in the intracellular. R06099 (EC 3.2.1.23), encoded by PPE_00233.
- H2O + beta-D-glucosyl-(1<->1)-ceramide <-> N-acylsphingosine + D-glucopyranose in the intracellular. D-Glucosyl-N-acylsphingosine glucohydrolase (EC 3.2.1.45, 3.2.1.62), encoded by PPE_00621 or PPE_00923.
- H(+) + UDP + beta-D-glucosyl-(1<->1)-ceramide <-> N-acylsphingosine + UDP-D-glucose(2-) in the intracellular. UDP-glucose:N-acylsphingosine D-glucosyltransferase (EC 2.4.1.80), encoded by PPE_00621 or PPE_00923.
- H(+) + UDP + lactosyl-N-acylsphingosine <-> beta-D-glucosyl-(1<->1)-ceramide + UDP-alpha-D-galactose in the intracellular. UDP-galactose:beta-D-glucosyl-(1<->1)-ceramide beta-1,4-galactosyltransferase (EC 2.4.1.274, 2.4.1.275), encoded by PPE_00233.